Fatty acid elongation in Streptococcus pyogenes MGAS15252
Subsystem of Path2Models BMID000000140630, a genome-scale metabolic model of Streptococcus pyogenes MGAS15252. It holds 2 reactions and 4 genes.
The model assigns no subsystems; reactions are grouped by the KEGG pathway of their KEGG reaction, so a group may be only a fragment of its pathway. Arrows are two-way because the pipeline did not curate directions.

1. butanoyl-CoA:acetyl-CoA C-butanoyltransferase, EC 2.3.1.155, 2.3.1.16, 2.3.1.9
   CoA + 3-oxohexanoyl-CoA ⇌ acetyl-CoA(4-) + butanoyl-CoA  (intracellular)
   Genes: MGAS15252_0155 or MGAS15252_0461 or MGAS15252_1240
   KEGG R01177

2. Palmitoyl-CoA hydrolase, EC 3.1.2.2, 3.1.2.22
   H2O + palmitoyl-CoA ⇌ H(+) + palmitate + CoA  (intracellular)
   Genes: MGAS15252_0462
   KEGG R01274

Genes: MGAS15252_0155, MGAS15252_0461, MGAS15252_1240, MGAS15252_0462